Folate metabolism in Bacteroides fragilis 638R
Subsystem of AGORA2 Bacteroides fragilis 638R, a genome-scale metabolic model of Bacteroides fragilis 638R, version 2.01. It holds 28 reactions and 26 genes.

1. 4-amino-4-deoxychorismate synthase, EC 2.6.1.85
   chorismate + L-glutamine => 4-amino-4-deoxychorismate + L-glutamate  (cytosol)
   Genes: 862962.26.peg.2398 or 862962.26.peg.2758 or 862962.26.peg.2758

2. 4-aminobenzoate synthase, EC 4.1.3.38
   4-amino-4-deoxychorismate => 4-Aminobenzoate + proton + Pyruvate  (cytosol)
   Genes: 862962.26.peg.2399

3. dihydropteroate synthase, EC 2.5.1.15
   2-Amino-4-hydroxy-6-hydroxymethyl-7,8-dihydropteridine + 4-Aminobenzoate => Dihydropteroate + Water  (cytosol)
   Genes: 862962.26.peg.470

4. dihydrofolate synthase, EC 6.3.2.12
   ATP + Dihydropteroate + L-glutamate => ADP + 7,8-Dihydrofolate + proton + hydrogenphosphate  (cytosol)
   Genes: 862962.26.peg.2948 and 862962.26.peg.2948

5. dihydrofolate reductase, EC 1.5.1.3
   7,8-Dihydrofolate + Nicotinamide adenine dinucleotide phosphate <=> Folate + Nicotinamide adenine dinucleotide phosphate - reduced  (cytosol)
   Genes: 862962.26.peg.1390 or 862962.26.peg.3693 or 862962.26.peg.4624

6. Dihydrofolate Reductase, EC 1.5.1.3
   7,8-Dihydrofolate + proton + Nicotinamide adenine dinucleotide phosphate - reduced <=> Nicotinamide adenine dinucleotide phosphate + 5,6,7,8-Tetrahydrofolate  (cytosol)
   Genes: 862962.26.peg.1390 or 862962.26.peg.3693 or 862962.26.peg.4624

7. Folylpolyglutamate Synthetase, EC 6.3.2.17
   ATP + 4 L-glutamate + 5,6,7,8-Tetrahydrofolate => pentaglutamyl folate (THF) + ADP + 3 Water + proton + hydrogenphosphate  (cytosol)
   Genes: 862962.26.peg.2940

8. TetrahydrofolateL-glutamate gamma-ligase (ADP-forming), EC 6.3.2.17
   ATP + L-glutamate + 5,6,7,8-Tetrahydrofolate => ADP + proton + hydrogenphosphate + Tetrahydrofolyl-[Glu](2)  (cytosol)
   Genes: 862962.26.peg.2948 and 862962.26.peg.2948

9. Formate-Tetrahydrofolate Ligase, EC 6.3.2.17
   ATP + Formate + 5,6,7,8-Tetrahydrofolate => 10-Formyltetrahydrofolate + ADP + hydrogenphosphate  (cytosol)
   Genes: 862962.26.peg.2360

10. Folylpolyglutamate Synthetase (10Fthf), EC 6.3.2.17
   10-Formyltetrahydrofolate + ATP + 4 L-glutamate => 10-formyltetrahydrofolate-[Glu](5) + ADP + 3 Water + proton + hydrogenphosphate  (cytosol)
   Genes: 862962.26.peg.2948 and 862962.26.peg.2948

11. Methenyltetrahydrofolate Cyclohydrolase, EC 3.5.4.9
   Water + 5,10-Methenyltetrahydrofolate <=> 10-Formyltetrahydrofolate + proton  (cytosol)
   Genes: (862962.26.peg.3182 and 862962.26.peg.3182) or 862962.26.peg.2360

12. Glutamate formiminotransferase (EC 2.1.2.5) @ Glutamate formyltransferase
   5-Formiminotetrahydrofolate + L-glutamate <=> N-Formimidoyl-L-glutamate + proton + 5,6,7,8-Tetrahydrofolate  (cytosol)
   Genes: 862962.26.peg.4184

13. dihydropteroate synthase, EC 2.5.1.15
   4-Aminobenzoate + 6-hydroxymethyl-dihydropterin pyrophosphate => Dihydropteroate + Diphosphate  (cytosol)
   Genes: 862962.26.peg.474

14. dihydropteroate synthase, EC 2.5.1.15
   2-Amino-4-hydroxy-6-hydroxymethyl-7,8-dihydropteridine diphosphate + 4-Aminobenzoate => Dihydropteroate + Diphosphate  (cytosol)
   Genes: 862962.26.peg.470

15. alkaline phosphatase (Dihydroneopterin), EC 3.1.3.1
   7,8-dihydroneopterin 3-triphosphate(4-) + 3 Water => Dihydroneopterin + 2 proton + 3 hydrogenphosphate  (cytosol)
   Genes: 862962.26.peg.504 or 862962.26.peg.1764 or 862962.26.peg.1069

16. dihydroneopterin aldolase, EC 4.1.2.25
   Dihydroneopterin => 2-Amino-4-hydroxy-6-hydroxymethyl-7,8-dihydropteridine + glycolaldehyde  (cytosol)
   Genes: 862962.26.peg.3842

17. 2-amino-4-hydroxy-6-hydroxymethyldihydropteridine diphosphokinase, EC 2.7.6.3
   2-Amino-4-hydroxy-6-hydroxymethyl-7,8-dihydropteridine + ATP => 2-Amino-4-hydroxy-6-hydroxymethyl-7,8-dihydropteridine diphosphate + AMP + proton  (cytosol)
   Genes: 862962.26.peg.56 or 862962.26.peg.2387

18. dihydroneopterin aldolase, EC 4.1.2.25
   Dihydroneopterin => 6-hydroxymethyl dihydropterin + glycolaldehyde  (cytosol)
   Genes: 862962.26.peg.3833

19. 6-hydroxymethyl-dihydropterin pyrophosphokinase, EC 2.7.6.3
   6-hydroxymethyl dihydropterin + ATP => 6-hydroxymethyl-dihydropterin pyrophosphate + AMP + proton  (cytosol)
   Genes: 862962.26.peg.2380 or 862962.26.peg.58

20. Meso-diaminopimelate D-dehydrogenase, EC 1.4.1.16
   meso-2,6-Diaminoheptanedioate + Water + Nicotinamide adenine dinucleotide phosphate <=> proton + L-2-Amino-6-oxopimelate + Nicotinamide adenine dinucleotide phosphate - reduced + Ammonium  (cytosol)
   Genes: 862962.26.peg.3646

21. formimidoyltransferase cyclodeaminase, EC 4.3.1.4
   5-Formiminotetrahydrofolate + 2 proton => 5,10-Methenyltetrahydrofolate + Ammonium  (cytosol)

22. Methylenetetrahydrofolate Dehydrogenase (NADP), EC 1.5.1.5
   5,10-Methylenetetrahydrofolate + Nicotinamide adenine dinucleotide phosphate <=> 5,10-Methenyltetrahydrofolate + Nicotinamide adenine dinucleotide phosphate - reduced  (cytosol)
   Genes: 862962.26.peg.3182 and 862962.26.peg.3182

23. 5-Formethyltetrahydrofolate Cyclo-Ligase, EC 6.3.3.2
   5-formyltetrahydrofolate(2-) + ATP => ADP + 5,10-Methenyltetrahydrofolate + hydrogenphosphate  (cytosol)
   Genes: 862962.26.peg.958

24. methylenetetrahydrofolate reductase NADPH2, EC 1.5.1.20
   5-Methyltetrahydrofolate + Nicotinamide adenine dinucleotide phosphate <=> 2 proton + 5,10-Methylenetetrahydrofolate + Nicotinamide adenine dinucleotide phosphate - reduced  (cytosol)
   Genes: 862962.26.peg.4114

25. GTP 7, 8-8, 9-Dihydrolase, EC 3.5.4.16
   GTP + Water => Formamidopyrimidine nucleoside triphosphate  (cytosol)
   Genes: 862962.26.peg.3959

26. Formamidopyrimidine Nucleoside Triphosphate 7, 8-8, 9-Dihydrolase, EC 3.5.4.16
   Formamidopyrimidine nucleoside triphosphate + Water => 2,5-Diaminopyrimidine nucleoside triphosphate + Formate + proton  (cytosol)
   Genes: 862962.26.peg.3959

27. GTP 7, 8-8, 9-Dihydrolase, EC 3.5.4.16
   2,5-Diaminopyrimidine nucleoside triphosphate => 2,5-Diamino-6-(5-triphosphoryl-3,4-trihydroxy-2-oxopentyl)- amino-4-oxopyrimidine  (cytosol)
   Genes: 862962.26.peg.3959

28. 2-Amino-4-Hydroxy-6- (Erythro-1, 2, 3-Trihydroxypropyl) Dihydropteridine Triphosphate 7, 8-8, 9-Dihydrolase, EC 3.5.4.16
   7,8-dihydroneopterin 3-triphosphate(4-) + Water => 2,5-Diamino-6-(5-triphosphoryl-3,4-trihydroxy-2-oxopentyl)- amino-4-oxopyrimidine  (cytosol)
   Genes: 862962.26.peg.3959

Genes: 862962.26.peg.2399, 862962.26.peg.2398, 862962.26.peg.2758, 862962.26.peg.504, 862962.26.peg.1764, 862962.26.peg.1069, 862962.26.peg.3646, 862962.26.peg.1390, 862962.26.peg.3693, 862962.26.peg.4624, 862962.26.peg.2948, 862962.26.peg.3842, 862962.26.peg.3833, 862962.26.peg.470, 862962.26.peg.474, 862962.26.peg.2940, 862962.26.peg.958, 862962.26.peg.2360, 862962.26.peg.4184, 862962.26.peg.56, 862962.26.peg.2387, 862962.26.peg.2380, 862962.26.peg.58, 862962.26.peg.4114, 862962.26.peg.3182, 862962.26.peg.3959